One subsystem of GCF_964242285.1 (pascalaldo/bigg_models_data), a genome-scale metabolic model of an organism or community that the file does not name: 5 reactions and 4 genes.
The model file names no subsystems; reactions are grouped by the subsystem or pathway that their identifiers have in BiGG, VMH, KEGG or MetaCyc, so a group may be only a fragment of its pathway.

1. Anthranilate synthase 2, EC 4.1.3.27
   Chorismate + Ammonium → Anthranilate + H2O + H+ + Pyruvate  (cytosol)
   Genes: CLOINNGCF_964242285_05295 and CLOINNGCF_964242285_05300

2. Prephenate transaminase
   L-Glutamate + H+ + Prephenate ⇌ L-Arogenate + 2-Oxoglutarate  (cytosol)

3. ARNO
   L-Arogenate + NAD+ → CO2 + H+ + NADH + L-Tyrosine  (cytosol)
   Genes: CLOINNGCF_964242285_02435

4. L-Arogenate hydro-lyase, EC 4.2.1.51, 4.2.1.91
   L-Arogenate → CO2 + H2O + L-Phenylalanine  (cytosol)
   Genes: CLOINNGCF_964242285_02410

5. C4HP
   3-(4-Hydroxyphenyl)pyruvate + H+ ⇌ 4-Hydroxyphenylacetaldehyde + CO2  (cytosol)

Genes: CLOINNGCF_964242285_05295, CLOINNGCF_964242285_05300, CLOINNGCF_964242285_02435, CLOINNGCF_964242285_02410

Subsystem: Phenylalanine, tyrosine and tryptophan biosynthesis